A KEGG organism pathway
Organism: Dermochelys coriacea (leatherback sea turtle) (Eukaryotes > Animals > Reptiles > Testudines) (part 2 of 3)
Derived from the reference map by orthology, which does not show that the pathway is active here.

Further reactions:
- Pyruvate <=> Phosphoenolpyruvate. ATP + Pyruvate <=> ADP + Phosphoenolpyruvate (R00200, EC 2.7.1.40). Catalysed by pyruvate kinase: PKM (119862308); pyruvate kinase isozymes R/L: PKLR (119847784).
- Pyruvate <=> Acetyl-CoA. Pyruvate + CoA + NAD+ <=> Acetyl-CoA + CO2 + NADH + H+ (R00209, EC 1.2.1.104). Catalysed by pyruvate dehydrogenase E1 component subunit alpha: PDHA1 (119851271); pyruvate dehydrogenase E1 component subunit beta: PDHB (119859490); dihydrolipoyl dehydrogenase: DLD; pyruvate dehydrogenase E2 component (dihydrolipoyllysine-residue acetyltransferase): DLAT (119846630).
- Oxaloacetate <=> Phosphoenolpyruvate. GTP + Oxaloacetate <=> GDP + Phosphoenolpyruvate + CO2 (R00431, EC 4.1.1.32). Catalysed by phosphoenolpyruvate carboxykinase (GTP): PCK1 (119841991).
- Oxaloacetate <=> Phosphoenolpyruvate. ITP + Oxaloacetate <=> IDP + Phosphoenolpyruvate + CO2 (R00726, EC 4.1.1.32). Catalysed by phosphoenolpyruvate carboxykinase (GTP): PCK1.
- Sinapyl alcohol <=> Syringyl lignin (R03919, EC 1.11.1.7). Catalysed by peroxiredoxin 6: PRDX6 (119859795).
- 3,4-Dihydroxy-L-phenylalanine <=> Dopamine. 3,4-Dihydroxy-L-phenylalanine <=> Dopamine + CO2 (R02080, EC 4.1.1.28). Catalysed by aromatic-L-amino-acid/L-tryptophan decarboxylase: DDC.
- Dopamine <=> 3,4-Dihydroxyphenylacetaldehyde. Dopamine + H2O + Oxygen <=> 3,4-Dihydroxyphenylacetaldehyde + Ammonia + Hydrogen peroxide (R04300, EC 1.4.3.21, 1.4.3.4). Catalysed by monoamine oxidase: 119843511, 119844627; primary-amine oxidase: AOC3 (119848913), 119848914.
- L-Tyrosine <=> 3-(4-Hydroxyphenyl)pyruvate. L-Tyrosine + H2O + Oxygen <=> 3-(4-Hydroxyphenyl)pyruvate + Ammonia + Hydrogen peroxide (R00729, EC 1.4.3.2). Catalysed by L-amino-acid oxidase: 119842483, 119842484, 119843047, 119843050.
- L-Tyrosine <=> 3,4-Dihydroxy-L-phenylalanine. L-Tyrosine + Oxygen <=> 3,4-Dihydroxy-L-phenylalanine + H2O (R00731, EC 1.14.18.1). Catalysed by tyrosinase: TYR (119843677).
- L-Tyrosine <=> 3-(4-Hydroxyphenyl)pyruvate. L-Tyrosine + 2-Oxoglutarate <=> 3-(4-Hydroxyphenyl)pyruvate + L-Glutamate (R00734, EC 2.6.1.1, 2.6.1.5). Catalysed by tyrosine aminotransferase: TAT; aspartate aminotransferase, cytoplasmic: GOT1L1, GOT1; aspartate aminotransferase, mitochondrial: GOT2.
- L-Tyrosine <=> Tyramine. L-Tyrosine <=> Tyramine + CO2 (R00736, EC 4.1.1.28). Catalysed by aromatic-L-amino-acid/L-tryptophan decarboxylase: DDC.
- Tyramine <=> Dopamine. Tyramine + Oxygen + NADH + H+ <=> Dopamine + NAD+ + H2O (R02383, EC 1.14.18.1). Catalysed by tyrosinase: TYR.
- L-Tyrosine <=> 3,4-Dihydroxy-L-phenylalanine. L-Tyrosine + Tetrahydrobiopterin + Oxygen <=> 3,4-Dihydroxy-L-phenylalanine + 4a-Hydroxytetrahydrobiopterin (R07212, EC 1.14.16.2). Catalysed by tyrosine 3-monooxygenase: 119856605, TH (119857224).
- Coniferyl alcohol <=> Guaiacyl lignin (R02596, EC 1.11.1.7). Catalysed by peroxiredoxin 6: PRDX6.
- 4-Coumaryl alcohol <=> p-Hydroxyphenyl lignin (R04007, EC 1.11.1.7). Catalysed by peroxiredoxin 6: PRDX6.
- Dimethylallyl diphosphate <=> tRNA containing 6-isopentenyladenosine. Dimethylallyl diphosphate + tRNA adenine <=> Diphosphate + tRNA containing 6-isopentenyladenosine (R01122, EC 2.5.1.75). Catalysed by tRNA dimethylallyltransferase: TRIT1 (119845425).
- Menaquinol <=> 2,3-Epoxymenaquinone. 2,3-Epoxymenaquinone + Gla protein + H2O <=> Menaquinol + Gla protein precursor + CO2 + Oxygen (R09991, EC 4.1.1.90). Catalysed by vitamin K-dependent gamma-carboxylase: GGCX (119848794).
- Menaquinone <=> 2,3-Epoxymenaquinone. 2,3-Epoxymenaquinone + Dithiothreitol <=> Menaquinone + Oxidized dithiothreitol + H2O (R09992, EC 1.17.4.4). Catalysed by vitamin-K-epoxide reductase (warfarin-sensitive): VKORC1L1 (119844451), 119857009.
- Phylloquinone <=> Vitamin K1 epoxide. Phylloquinone + Oxidized dithiothreitol + H2O <=> Vitamin K1 epoxide + Dithiothreitol (R03511, EC 1.17.4.4). Catalysed by vitamin-K-epoxide reductase (warfarin-sensitive): VKORC1L1, 119857009.
- Phylloquinol <=> Vitamin K1 epoxide. Gla protein + Vitamin K1 epoxide + H2O <=> Gla protein precursor + Phylloquinol + CO2 + Oxygen (R05144, EC 4.1.1.90). Catalysed by vitamin K-dependent gamma-carboxylase: GGCX.
- L-Histidine <=> Histamine. L-Histidine <=> Histamine + CO2 (R01167, EC 4.1.1.22). Catalysed by histidine decarboxylase: HDC (119862925).
- 2-Oxoglutarate <=> Succinyl-CoA. 2-Oxoglutarate + CoA + NAD+ <=> Succinyl-CoA + CO2 + NADH + H+ (R08549, EC 1.2.1.105). Catalysed by 2-oxoglutarate dehydrogenase E1 component: OGDH (119848617), OGDHL (119859105); dihydrolipoyl dehydrogenase: DLD; 2-oxoglutarate dehydrogenase E2 component (dihydrolipoamide succinyltransferase): DLST (119857106).
- L-Glutamate <=> L-Glutamyl 5-phosphate. ATP + L-Glutamate <=> ADP + L-Glutamyl 5-phosphate (R00239, EC 2.7.2.11). Catalysed by delta-1-pyrroline-5-carboxylate synthetase: ALDH18A1 (119858693).
- L-Glutamate <=> N-Acetyl-L-glutamate. Acetyl-CoA + L-Glutamate <=> CoA + N-Acetyl-L-glutamate (R00259, EC 2.3.1.1). Catalysed by N-acetylglutamate synthase: NAGS (119849159).
- Uroporphyrinogen I <=> Coproporphyrinogen I. Uroporphyrinogen I <=> Coproporphyrinogen I + 4 CO2 (R04972, EC 4.1.1.37). Catalysed by uroporphyrinogen decarboxylase: UROD.
- Coproporphyrinogen III <=> Coproporphyrin III. Coproporphyrinogen III + 3 Oxygen <=> Coproporphyrin III + 3 Hydrogen peroxide (R04178, EC 1.3.3.15). Catalysed by protoporphyrinogen/coproporphyrinogen III oxidase: PPOX.
- Heme <=> Biliverdin. Heme + 3 [Reduced NADPH---hemoprotein reductase] + 3 Oxygen <=> Biliverdin + CO + Fe2+ + 3 [Oxidized NADPH---hemoprotein reductase] + 3 H2O (R00311, EC 1.14.14.18). Catalysed by heme oxygenase 1: HMOX1 (119860004); heme oxygenase 2: HMOX2 (119862692).
- Heme <=> Heme O. Heme + H2O + trans,trans-Farnesyl diphosphate <=> Heme O + Diphosphate (R07411, EC 2.5.1.141). Catalysed by heme o synthase: 119843103.
- Heme O <=> Heme A. Heme O + H2O + 2 Acceptor <=> Heme A + 2 Reduced acceptor (R07412, EC 1.17.99.9). Catalysed by heme a synthase: COX15 (119858695).
- 3-Phospho-D-glycerate <=> 3-Phospho-D-glyceroyl phosphate. ATP + 3-Phospho-D-glycerate <=> ADP + 3-Phospho-D-glyceroyl phosphate (R01512, EC 2.7.2.3). Catalysed by phosphoglycerate kinase: PGK1 (119861792).
- 3-Phospho-D-glycerate <=> 3-Phosphonooxypyruvate. 3-Phospho-D-glycerate + NAD+ <=> 3-Phosphonooxypyruvate + NADH + H+ (R01513, EC 1.1.1.95). Catalysed by D-3-phosphoglycerate dehydrogenase / 2-oxoglutarate reductase: PHGDH (119860660).
- L-Serine <=> Pyruvate. L-Serine <=> Pyruvate + Ammonia (R00220, EC 4.3.1.17, 4.3.1.19). Catalysed by threonine dehydratase: 119858670; L-serine/L-threonine ammonia-lyase: 119843740, 119843817.
- L-Serine <=> O-Phospho-L-serine. O-Phospho-L-serine + H2O <=> L-Serine + Orthophosphate (R00582, EC 3.1.3.3). Catalysed by phosphoserine phosphatase: PSPH (119844447).
- O-Phospho-L-serine <=> 3-Phosphonooxypyruvate. O-Phospho-L-serine + 2-Oxoglutarate <=> 3-Phosphonooxypyruvate + L-Glutamate (R04173, EC 2.6.1.52). Catalysed by phosphoserine aminotransferase: PSAT1 (119856238).
- L-Serine <=> L-Cysteine. L-Serine + Hydrogen sulfide <=> L-Cysteine + H2O (R00891, EC 4.2.1.22). Catalysed by cystathionine beta-synthase: 119855182, 119861414.
- L-Serine <=> L-Cystathionine. L-Serine + L-Homocysteine <=> L-Cystathionine + H2O (R01290, EC 4.2.1.22). Catalysed by cystathionine beta-synthase: 119855182, 119861414.
- L-Cystathionine <=> L-Cysteine. L-Cystathionine + H2O <=> L-Cysteine + Ammonia + 2-Oxobutanoate (R01001, EC 4.4.1.1). Catalysed by cystathionine gamma-lyase: CTH (119859691).
- L-Cystathionine <=> L-Homocysteine. L-Cystathionine + H2O <=> L-Homocysteine + Ammonia + Pyruvate (R01286, EC 4.4.1.13). Catalysed by kynurenine---oxoglutarate transaminase / cysteine-S-conjugate beta-lyase / glutamine---phenylpyruvate transaminase: KYAT1 (119844188), KYAT3 (119860261).
- L-Homocysteine <=> L-Methionine. 5-Methyltetrahydrofolate + L-Homocysteine <=> Tetrahydrofolate + L-Methionine (R00946, EC 2.1.1.13). Catalysed by 5-methyltetrahydrofolate--homocysteine methyltransferase: MTR (119853353).
- 2-Oxo-5-methylthiopentanoic acid <=> Homomethionine. 2-Oxo-5-methylthiopentanoic acid + L-Amino acid <=> Homomethionine + 2-Oxo acid (R08622, EC 2.6.1.-). Catalysed by branched-chain amino acid aminotransferase: BCAT2, BCAT1.
- L-Homocysteine <=> L-Methionine. Betaine + L-Homocysteine <=> N,N-Dimethylglycine + L-Methionine (R02821, EC 2.1.1.5). Catalysed by betaine-homocysteine S-methyltransferase: 119855822.
- D-Glycerate <=> 2-Phospho-D-glycerate. D-Glycerate + ATP <=> 2-Phospho-D-glycerate + ADP (R08572, EC 2.7.1.165). Catalysed by glycerate 2-kinase: GLYCTK (119859333).
- 2-Phospho-D-glycerate <=> Phosphoenolpyruvate. 2-Phospho-D-glycerate <=> Phosphoenolpyruvate + H2O (R00658, EC 4.2.1.11). Catalysed by enolase 1/2/3: ENO1 (119844968), ENO3 (119849292), ENO2 (119849879); enolase 4: ENO4 (119858916).
- 2-Phospho-D-glycerate <=> 3-Phospho-D-glycerate (R01518, EC 5.4.2.11). Catalysed by 2,3-bisphosphoglycerate-dependent phosphoglycerate mutase: 119848720, PGAM1 (119858813); bisphosphoglycerate/phosphoglycerate mutase: BPGM (119863402).
- Ammonia <=> L-Glutamine. L-Glutamine + H2O <=> L-Glutamate + Ammonia (R00256, EC 3.5.1.2). Catalysed by glutaminase: GLS (119863824).
- L-Proline <=> (S)-1-Pyrroline-5-carboxylate. L-Proline + NAD+ <=> (S)-1-Pyrroline-5-carboxylate + NADH + H+ (R01248, EC 1.5.1.2). Catalysed by pyrroline-5-carboxylate reductase: PYCR1 (119842924), PYCR3 (119851833).
- L-Proline <=> (S)-1-Pyrroline-5-carboxylate. L-Proline + NADP+ <=> (S)-1-Pyrroline-5-carboxylate + NADPH + H+ (R01251, EC 1.5.1.2). Catalysed by pyrroline-5-carboxylate reductase: PYCR1, PYCR3.
- L-Proline <=> (S)-1-Pyrroline-5-carboxylate. L-Proline + Quinone <=> (S)-1-Pyrroline-5-carboxylate + Hydroquinone (R01253, EC 1.5.5.2). Catalysed by proline dehydrogenase: 119843730.
- ATP + Glycerol <=> ADP + sn-Glycerol 3-phosphate (R00847, EC 2.7.1.30). Catalysed by glycerol kinase: GK (119846548).
- ATP + Glycerone <=> ADP + Glycerone phosphate (R01011, EC 2.7.1.29). Catalysed by triose/dihydroxyacetone kinase / FAD-AMP lyase (cyclizing): TKFC (119856707).
- ADP <=> ATP. ATP + H2O <=> ADP + Orthophosphate (R00086, EC 3.6.1.15, 3.6.1.5, 3.6.1.-). Catalysed by adenosinetriphosphatase: ENTPD2 (119844275); apyrase: 119844042, 119844043, ENTPD8 (119844047), ENTPD3 (119852037), ENTPD1 (119858201); nucleoside-triphosphatase: NTPCR (119854021).
- ATP + 1-Acylglycerol <=> ADP + 1-Acyl-sn-glycerol 3-phosphate (R02757, EC 2.7.1.94). Catalysed by acylglycerol kinase: AGK (119850621).
- Links 1-Acylglycerol and Glycerol. 1-Acylglycerol + H2O <=> Glycerol + Fatty acid (R01351, EC 3.1.1.23). Catalysed by acylglycerol lipase: MGLL (119858439); abhydrolase domain-containing protein 16A: ABHD16A (119843095).
- Links Glycerol and D-Glyceraldehyde. Glycerol + NAD+ <=> D-Glyceraldehyde + NADH + H+ (R01036, EC 1.1.1.21). Catalysed by aldehyde reductase: 119843797, 119847937, 119855187.
- Links D-Glyceraldehyde and D-Glycerate. D-Glyceraldehyde + NAD+ + H2O <=> D-Glycerate + NADH + H+ (R01752, EC 1.2.1.3). Catalysed by aldehyde dehydrogenase (NAD+): ALDH2, ALDH3A2, ALDH16A1; aldehyde dehydrogenase family 9 member A1: ALDH9A1; aldehyde dehydrogenase family 7 member A1: ALDH7A1.
- Links Glycerol and Triacylglycerol. Glycerol + Fatty acid <=> Triacylglycerol (R01350, EC 3.1.1.34). Catalysed by lipoprotein lipase: LPL (119856130).
- Links Triacylglycerol and 1,2-Diacyl-sn-glycerol. Triacylglycerol + H2O <=> 1,2-Diacyl-sn-glycerol + Fatty acid (R02250, EC 3.1.1.3). Catalysed by bile salt-stimulated lipase: CEL (119844373); pancreatic triacylglycerol lipase: 119858921; pancreatic lipase-related protein 3: 119859031; patatin-like phospholipase domain-containing protein 2: 119847316, PNPLA2 (119856670); hepatic triacylglycerol lipase: LIPC (119863019); endothelial lipase: LIPG (119856276).
- 1,2-Diacyl-sn-glycerol <=> Phosphatidate. Phosphatidate + H2O <=> 1,2-Diacyl-sn-glycerol + Orthophosphate (R02239, EC 3.1.3.4). Catalysed by phospholipid phosphatase: 119845865, PLPP2 (119848334), PLPP1 (119855415), PLPP3 (119860074); phosphatidate phosphatase LPIN: LPIN3 (119842017), LPIN2 (119852213), LPIN1 (119853342); diacylglycerol diphosphate phosphatase / phosphatidate phosphatase: PLPP5 (119848712), PLPP4 (119858190).
- Phosphatidylserine <=> Phosphatidylethanolamine. Phosphatidylserine <=> Phosphatidylethanolamine + CO2 (R02055, EC 4.1.1.65). Catalysed by phosphatidylserine decarboxylase: PISD (119843799), 119856548.
- Phosphatidylethanolamine <=> Phosphatidate. Phosphatidylethanolamine + H2O <=> Ethanolamine + Phosphatidate (R02051, EC 3.1.4.4). Catalysed by phospholipase D1/2: PLD1 (119861565); phospholipase D3/4: PLD3 (119847364), PLD4 (119857271), 119859357.
- Phosphatidate <=> CDP-diacylglycerol. CTP + Phosphatidate <=> Diphosphate + CDP-diacylglycerol (R01799, EC 2.7.7.41). Catalysed by phosphatidate cytidylyltransferase: CDS2 (119848588), CDS1 (119855201).
- Phosphatidylcholine <=> Phosphatidate. Phosphatidylcholine + H2O <=> Phosphatidate + Choline (R01310, EC 3.1.4.4). Catalysed by phospholipase D1/2: PLD1; phospholipase D3/4: PLD3, PLD4, 119859357.
- Phosphatidate <=> 1-Acyl-sn-glycerol 3-phosphate. Phosphatidate + CoA <=> 1-Acyl-sn-glycerol 3-phosphate + Acyl-CoA (R02241, EC 2.3.1.51). Catalysed by lysophosphatidate acyltransferase: AGPAT1 (119842593), AGPAT2 (119844131); lysocardiolipin and lysophospholipid acyltransferase: LCLAT1 (119853635); lysophospholipid acyltransferase 1/2: MBOAT1 (119851101), MBOAT2 (119853416); lysophosphatidic acid acyltransferase / lysophosphatidylinositol acyltransferase: AGPAT3 (119849964), AGPAT4 (119853103); lysophosphatidiate acyltransferase: AGPAT5 (119853718).
- 1,2-Diacyl-sn-glycerol <=> Phosphatidate. ATP + 1,2-Diacyl-sn-glycerol <=> ADP + Phosphatidate (R02240, EC 2.7.1.107). Catalysed by diacylglycerol kinase (ATP): DGKE (119843104), DGKA (119845672), DGKH (119848838), DGKB (119851926), DGKI (119854986), DGKQ (119856012), DGKZ (119856999), 119861064, DGKD (119861182), DGKG (119861503).
- Links Triacylglycerol and 1,2-Diacyl-sn-glycerol. Triacylglycerol + CoA <=> 1,2-Diacyl-sn-glycerol + Acyl-CoA (R02251, EC 2.3.1.20). Catalysed by diacylglycerol O-acyltransferase 1: 119841075, DGAT1 (119851393); diacylglycerol O-acyltransferase 2: DGAT2 (119859717), 119861450; 2-acylglycerol O-acyltransferase 3: MOGAT3 (119849335).
- Phosphatidylcholine <=> (9Z,12Z,15Z)-Octadecatrienoic acid. Phosphatidylcholine + H2O <=> 1-Acyl-sn-glycero-3-phosphocholine + (9Z,12Z,15Z)-Octadecatrienoic acid (R07859, EC 3.1.1.4). Catalysed by secretory phospholipase A2: PLA2G1B (119843824), PLA2G3 (119843941), 119845018, 119845224, PLA2G12A (119854399), 119857606, PLA2G12B (119859553), 119861142, PLA2G10 (119863039); phospholipase B1, membrane-associated: PLB1 (119853552); cytosolic phospholipase A2: 119841585, 119842223, 119857233, 119857318, 119857319, 119857320, PLA2G4B (119857322), 119857376, 119857450, 119858047, PLA2G4A (119860755); calcium-independent phospholipase A2: PLA2G6 (119857758); HRAS-like suppressor 3: 119846628, 119858447, 119858741, 119859480.
- Phosphatidylcholine <=> (9Z,12Z,15Z)-Octadecatrienoic acid. Phosphatidylcholine + H2O <=> 2-Acyl-sn-glycero-3-phosphocholine + (9Z,12Z,15Z)-Octadecatrienoic acid (R07860, EC 3.1.1.32). Catalysed by HRAS-like suppressor 3: 119846628, 119858447, 119858741, 119859480.
- Phosphatidylethanolamine <=> 1,2-Diacyl-sn-glycerol. Phosphatidylethanolamine + H2O <=> 1,2-Diacyl-sn-glycerol + Ethanolamine phosphate (R02052, EC 3.1.4.62). Catalysed by sphingomyelin synthase / ceramide phosphoethanolamine synthase / phosphatidylethanolamine phospholipase C: SGMS2 (119855056), SGMS1 (119858305); ceramide phosphoethanolamine synthase / phosphatidylethanolamine phospholipase C: SAMD8 (119858883).
- Phosphatidylethanolamine <=> Phosphatidyl-N-methylethanolamine. S-Adenosyl-L-methionine + Phosphatidylethanolamine <=> S-Adenosyl-L-homocysteine + Phosphatidyl-N-methylethanolamine (R02056, EC 2.1.1.17). Catalysed by phosphatidylethanolamine/phosphatidyl-N-methylethanolamine N-methyltransferase: PEMT (119862689).
- Phosphatidyl-N-methylethanolamine <=> Phosphatidyl-N-dimethylethanolamine. S-Adenosyl-L-methionine + Phosphatidyl-N-methylethanolamine <=> S-Adenosyl-L-homocysteine + Phosphatidyl-N-dimethylethanolamine (R03424, EC 2.1.1.71). Catalysed by phosphatidylethanolamine/phosphatidyl-N-methylethanolamine N-methyltransferase: PEMT.
- Phosphatidyl-N-dimethylethanolamine <=> Phosphatidylcholine. S-Adenosyl-L-methionine + Phosphatidyl-N-dimethylethanolamine <=> S-Adenosyl-L-homocysteine + Phosphatidylcholine (R01320, EC 2.1.1.71). Catalysed by phosphatidylethanolamine/phosphatidyl-N-methylethanolamine N-methyltransferase: PEMT.
- Phosphatidylethanolamine <=> 1,2-Diacyl-sn-glycerol. CDP-ethanolamine + 1,2-Diacyl-sn-glycerol <=> CMP + Phosphatidylethanolamine (R02057, EC 2.7.8.1). Catalysed by ethanolaminephosphotransferase: SELENOI (119852905); choline/ethanolamine phosphotransferase: CEPT1 (119846288).
- Phosphatidylserine <=> Phosphatidylethanolamine. Phosphatidylethanolamine + L-Serine <=> Phosphatidylserine + Ethanolamine (R07376, EC 2.7.8.29). Catalysed by phosphatidylserine synthase 2: PTDSS2 (119857108).
- ADP <=> ATP. ATP + NDP <=> ADP + Nucleoside triphosphate (R00331, EC 2.7.4.6). Catalysed by nucleoside-diphosphate kinase: 119842713, 119842715, NME7 (119847396), NME6 (119860252), NME4 (119862510), NME3 (119862970); adenylate/nucleoside-diphosphate kinase: AK9 (119852635).
- L-Ornithine <=> L-Glutamate 5-semialdehyde. L-Ornithine + 2-Oxoglutarate <=> L-Glutamate 5-semialdehyde + L-Glutamate (R00667, EC 2.6.1.13). Catalysed by ornithine--oxo-acid transaminase: OAT (119859148).
- L-Glutamate 5-semialdehyde <=> L-Glutamyl 5-phosphate. L-Glutamate 5-semialdehyde + Orthophosphate + NADP+ <=> L-Glutamyl 5-phosphate + NADPH + H+ (R03313, EC 1.2.1.41). Catalysed by delta-1-pyrroline-5-carboxylate synthetase: ALDH18A1.
- L-Ornithine <=> Putrescine. L-Ornithine <=> Putrescine + CO2 (R00670, EC 4.1.1.17). Catalysed by ornithine decarboxylase: AZIN2 (119845367), ODC1 (119853421).
- N-Methylputrescine <=> 1-Methylpyrrolinium. N-Methylputrescine + Oxygen + H+ <=> 1-Methylpyrrolinium + Hydrogen peroxide + Ammonia (R04027, EC 1.4.3.21). Catalysed by primary-amine oxidase: AOC3, 119848914.
- S-Adenosylmethioninamine + Putrescine <=> Spermidine. S-Adenosylmethioninamine + Putrescine <=> 5'-Methylthioadenosine + Spermidine (R01920, EC 2.5.1.16). Catalysed by spermidine synthase: SRM (119845191).
- sn-Glycerol 3-phosphate <=> Glycerone phosphate. sn-Glycerol 3-phosphate + NAD+ <=> Glycerone phosphate + NADH + H+ (R00842, EC 1.1.1.8). Catalysed by glycerol-3-phosphate dehydrogenase (NAD+): GPD1 (119845972), GPD1L (119850505), 119863342.
- sn-Glycerol 3-phosphate <=> Glycerone phosphate. sn-Glycerol 3-phosphate + FAD <=> Glycerone phosphate + FADH2 (R00848, EC 1.1.5.3). Catalysed by glycerol-3-phosphate dehydrogenase: GPD2 (119863301).
- sn-Glycerol 3-phosphate <=> 1-Acyl-sn-glycerol 3-phosphate. sn-Glycerol 3-phosphate + Acyl-CoA <=> 1-Acyl-sn-glycerol 3-phosphate + CoA (R00851, EC 2.3.1.15). Catalysed by glycerol-3-phosphate O-acyltransferase 1/2: GPAT2 (119848791), GPAM (119858932); glycerol-3-phosphate O-acyltransferase 3/4: GPAT4 (119848681), GPAT3 (119855002).
- D-Ribulose 5-phosphate <=> D-Xylulose 5-phosphate (R01529, EC 5.1.3.1). Catalysed by ribulose-phosphate 3-epimerase: RPE (119863783).
- 4-Hydroxy-3-polyprenylbenzoate <=> 3,4-Dihydroxy-5-polyprenylbenzoate. 4-Hydroxy-3-polyprenylbenzoate + 2 Reduced [2Fe-2S] ferredoxin + Oxygen + 2 H+ <=> 3,4-Dihydroxy-5-polyprenylbenzoate + 2 Oxidized [2Fe-2S] ferredoxin + H2O (R08770, EC 1.14.15.45). Catalysed by 4-hydroxy-3-polyprenylbenzoate 5-hydroxylase / 2-methoxy-6-polyprenylphenol 4-hydroxylase: COQ6 (119857459).
- 3,4-Dihydroxy-5-polyprenylbenzoate <=> 3-Methoxy-4-hydroxy-5-polyprenylbenzoate. 3,4-Dihydroxy-5-polyprenylbenzoate + S-Adenosyl-L-methionine <=> 3-Methoxy-4-hydroxy-5-polyprenylbenzoate + S-Adenosyl-L-homocysteine (R08771, EC 2.1.1.114). Catalysed by polyprenyldihydroxybenzoate methyltransferase / 3-demethylubiquinol 3-O-methyltransferase: COQ3 (119853854).
- 3-Methoxy-4-hydroxy-5-polyprenylbenzoate <=> 2-Polyprenyl-6-methoxyphenol. 3-Methoxy-4-hydroxy-5-polyprenylbenzoate <=> 2-Polyprenyl-6-methoxyphenol + CO2 (R08772, EC 4.1.1.130). Catalysed by 4-hydroxy-3-methoxy-5-polyprenylbenzoate decarboxylase: COQ4 (119844069).
- 2-Polyprenyl-6-methoxyphenol <=> 2-Polyprenyl-6-methoxy-1,4-benzoquinone. 2-Polyprenyl-6-methoxyphenol + Oxygen <=> 2-Polyprenyl-6-methoxy-1,4-benzoquinone + H2O (R08773, EC 1.14.13.-). Catalysed by 4-hydroxy-3-polyprenylbenzoate 5-hydroxylase / 2-methoxy-6-polyprenylphenol 4-hydroxylase: COQ6.
- 2-Polyprenyl-6-methoxy-1,4-benzoquinone <=> 2-Polyprenyl-3-methyl-6-methoxy-1,4-benzoquinone. 2-Polyprenyl-6-methoxy-1,4-benzoquinone + S-Adenosyl-L-methionine <=> 2-Polyprenyl-3-methyl-6-methoxy-1,4-benzoquinone + S-Adenosyl-L-homocysteine (R08774). Catalysed by 2-methoxy-6-polyprenyl-1,4-benzoquinol methylase: COQ5.
- 2-Polyprenyl-3-methyl-6-methoxy-1,4-benzoquinone <=> 2-Polyprenyl-3-methyl-5-hydroxy-6-methoxy-1,4-benzoquinone. 2-Polyprenyl-3-methyl-6-methoxy-1,4-benzoquinone + Reduced acceptor + Oxygen <=> 2-Polyprenyl-3-methyl-5-hydroxy-6-methoxy-1,4-benzoquinone + Acceptor + H2O (R08775, EC 1.14.13.-). Catalysed by 3-demethoxyubiquinol 3-hydroxylase: COQ7.
- 2-Polyprenyl-3-methyl-5-hydroxy-6-methoxy-1,4-benzoquinone <=> Ubiquinone. 2-Polyprenyl-3-methyl-5-hydroxy-6-methoxy-1,4-benzoquinone + S-Adenosyl-L-methionine <=> Ubiquinone + S-Adenosyl-L-homocysteine (R08781, EC 2.1.1.64). Catalysed by polyprenyldihydroxybenzoate methyltransferase / 3-demethylubiquinol 3-O-methyltransferase: COQ3.
- 2-Polyprenyl-3-methyl-6-methoxy-1,4-benzoquinone <=> 2-Polyprenyl-3-methyl-5-hydroxy-6-methoxy-1,4-benzoquinone. 2-Polyprenyl-3-methyl-6-methoxy-1,4-benzoquinone + NADH + Oxygen <=> 2-Polyprenyl-3-methyl-5-hydroxy-6-methoxy-1,4-benzoquinone + NAD+ + H2O (R13408, EC 1.14.13.253). Catalysed by 3-demethoxyubiquinone 3-hydroxylase (NADH): COQ7.
- D-Fructose 6-phosphate <=> D-Fructose 1,6-bisphosphate. ATP + D-Fructose 6-phosphate <=> ADP + D-Fructose 1,6-bisphosphate (R00756, EC 2.7.1.11). Catalysed by 6-phosphofructokinase 1: PFKM (119845613), PFKP (119850748), PFKL (119861446).
- D-Fructose 1,6-bisphosphate <=> Glycerone phosphate + D-Glyceraldehyde 3-phosphate (R01068, EC 4.1.2.13). Catalysed by fructose-bisphosphate aldolase, class I: ALDOC (119844828), ALDOB (119855968), ALDOA (119857940).
- D-Glyceraldehyde 3-phosphate <=> Glycerone phosphate (R01015, EC 5.3.1.1). Catalysed by triosephosphate isomerase (TIM): TPI1 (119863442).
- D-Glyceraldehyde 3-phosphate <=> 3-Phospho-D-glyceroyl phosphate. D-Glyceraldehyde 3-phosphate + Orthophosphate + NAD+ <=> 3-Phospho-D-glyceroyl phosphate + NADH + H+ (R01061, EC 1.2.1.12). Catalysed by glyceraldehyde 3-phosphate dehydrogenase (phosphorylating): GAPDH (119847474); glyceraldehyde-3-phosphate dehydrogenase (phosphorylating), spermatogenic: 119847848.
- D-Glyceraldehyde 3-phosphate + D-Fructose 6-phosphate <=> D-Erythrose 4-phosphate + D-Xylulose 5-phosphate. D-Fructose 6-phosphate + D-Glyceraldehyde 3-phosphate <=> D-Erythrose 4-phosphate + D-Xylulose 5-phosphate (R01067, EC 2.2.1.1). Catalysed by transketolase: TKTL1 (119847466), TKT (119859258).
- D-Glyceraldehyde 3-phosphate + Sedoheptulose 7-phosphate <=> D-Xylulose 5-phosphate + D-Ribose 5-phosphate. Sedoheptulose 7-phosphate + D-Glyceraldehyde 3-phosphate <=> D-Ribose 5-phosphate + D-Xylulose 5-phosphate (R01641, EC 2.2.1.1). Catalysed by transketolase: TKTL1, TKT.
- D-Ribose 5-phosphate <=> 5-Phospho-alpha-D-ribose 1-diphosphate. ATP + D-Ribose 5-phosphate <=> AMP + 5-Phospho-alpha-D-ribose 1-diphosphate (R01049, EC 2.7.6.1). Catalysed by ribose-phosphate pyrophosphokinase: PRPS2 (119856389), PRPS1 (119861569).
- D-Ribose 5-phosphate <=> D-Ribulose 5-phosphate (R01056, EC 5.3.1.6). Catalysed by ribose 5-phosphate isomerase A: RPIA (119855000).
- D-Glyceraldehyde 3-phosphate + Sedoheptulose 7-phosphate <=> D-Erythrose 4-phosphate + D-Fructose 6-phosphate. Sedoheptulose 7-phosphate + D-Glyceraldehyde 3-phosphate <=> D-Erythrose 4-phosphate + D-Fructose 6-phosphate (R08575, EC 2.2.1.2). Catalysed by transaldolase: TALDO1 (119857926).
- D-Fructose 6-phosphate <=> D-Fructose 1,6-bisphosphate. D-Fructose 1,6-bisphosphate + H2O <=> D-Fructose 6-phosphate + Orthophosphate (R00762, EC 3.1.3.11). Catalysed by fructose-1,6-bisphosphatase I: 119856419, FBP1 (119856420).
- L-2-Aminoadipate <=> 2-Oxoadipate. L-2-Aminoadipate + 2-Oxoglutarate <=> 2-Oxoadipate + L-Glutamate (R01939, EC 2.6.1.39). Catalysed by kynurenine/2-aminoadipate aminotransferase: 119855318, 119855319.
- 2-Oxoadipate <=> Glutaryl-CoA. 2-Oxoadipate + CoA + NAD+ <=> Glutaryl-CoA + CO2 + NADH + H+ (R01933, EC 1.2.1.-). Catalysed by dihydrolipoyl dehydrogenase: DLD; 2-oxoglutarate dehydrogenase E2 component (dihydrolipoamide succinyltransferase): DLST; 2-oxoadipate dehydrogenase E1 component: DHTKD1 (119847757).
- Glutaryl-CoA <=> Crotonoyl-CoA. Glutaryl-CoA + Electron-transferring flavoprotein <=> Crotonoyl-CoA + Reduced electron-transferring flavoprotein + CO2 (R02488, EC 1.3.8.6). Catalysed by glutaryl-CoA dehydrogenase: GCDH (119846003).

The pathway described above: Biosynthesis of secondary metabolites - Dermochelys coriacea (leatherback sea turtle)
KEGG pathway dcc01110
